AGORA2 Erysipelotrichaceae nov ERR1203923: Galactose metabolism
Organism: Erysipelotrichaceae nov ERR1203923
5 reactions and 6 genes.

1. UTP-Glucose-1-Phosphate Uridylyltransferase, EC 2.7.7.9
   D-Glucose 1-phosphate + H+ + UTP ⇌ Diphosphate + UDPglucose  (cytosol)

2. UDPglucose 4-Epimerase, EC 5.1.3.2
   UDPglucose ⇌ UDP-D-galactose(2-)  (cytosol)
   Genes: ERR1203923.contigs.RAST.CDS.338 or ERR1203923.contigs.RAST.CDS.729

3. Galactitol-1-phosphate dehydrogenase, EC 1.1.1.251
   Galactitol 1-phosphate + NAD+ ⇌ H+ + NADH + D-Tagatose 6-phosphate  (cytosol)
   Genes: ERR1203923.contigs.RAST.CDS.1010 or ERR1203923.contigs.RAST.CDS.1013

4. b-galactosidase, EC 3.2.1.23
   H2O + Lactose → D-Galactose + D-glucose  (cytosol)
   Genes: ERR1203923.contigs.RAST.CDS.1376

5. Galactokinase, EC 2.7.1.6
   ATP + D-Galactose → ADP + D-galactopyranose 1-phosphate + H+  (cytosol)
   Genes: ERR1203923.contigs.RAST.CDS.871

Genes: ERR1203923.contigs.RAST.CDS.871, ERR1203923.contigs.RAST.CDS.1010, ERR1203923.contigs.RAST.CDS.1013, ERR1203923.contigs.RAST.CDS.1376, ERR1203923.contigs.RAST.CDS.338, ERR1203923.contigs.RAST.CDS.729